Galactose metabolism - Proteus mirabilis CYPV1
KEGG pathway pvl00052
Organism: Proteus mirabilis CYPV1 (Prokaryotes > Bacteria > Enterobacteria > Proteus)
The steps and any description are KEGG's general ones. This genome's genes are matched to them by orthology.
Only part of this genome's gene assignments is listed here.
Class: Metabolism > Carbohydrate metabolism

Galactose degradation, Leloir pathway, galactose => alpha-D-glucose-1P (module M00632, complete in this genome):
1. D-Galactose <=> alpha-D-Galactose (R10619, EC 5.1.3.3). Catalysed by aldose 1-epimerase: AOB99_11760.
2. alpha-D-Galactose => alpha-D-Galactose 1-phosphate. ATP + alpha-D-Galactose <=> ADP + alpha-D-Galactose 1-phosphate (R01092, EC 2.7.1.6). Catalysed by galactokinase: AOB99_11765.
3. alpha-D-Galactose 1-phosphate + UDP-glucose <=> UDP-alpha-D-galactose + D-Glucose 1-phosphate. UDP-glucose + alpha-D-Galactose 1-phosphate <=> D-Glucose 1-phosphate + UDP-alpha-D-galactose (R00955, EC 2.7.7.12). Catalysed by UDPglucose--hexose-1-phosphate uridylyltransferase: AOB99_11770.
4. UDP-alpha-D-galactose <=> UDP-glucose. UDP-glucose <=> UDP-alpha-D-galactose (R00291, EC 5.1.3.2). Catalysed by UDP-glucose 4-epimerase: AOB99_11775.

Further reactions:
  D-Tagatose 6-phosphate <=> D-Tagatose 1,6-bisphosphate. D-Tagatose 6-phosphate + ATP <=> D-Tagatose 1,6-bisphosphate + ADP (R03236, EC 2.7.1.11). Catalysed by 6-phosphofructokinase 1: AOB99_00365.
  D-Tagatose 1,6-bisphosphate <=> Glycerone phosphate + D-Glyceraldehyde 3-phosphate (R01069, EC 4.1.2.40). Catalysed by tagatose 1,6-diphosphate aldolase GatY/KbaY: gatY (AOB99_12535).
  D-Tagatose 6-phosphate <=> D-Tagatose 1,6-bisphosphate. CTP + D-Tagatose 6-phosphate <=> CDP + D-Tagatose 1,6-bisphosphate (R03237, EC 2.7.1.11). Catalysed by 6-phosphofructokinase 1: AOB99_00365.
  D-Tagatose 6-phosphate <=> D-Tagatose 1,6-bisphosphate. UTP + D-Tagatose 6-phosphate <=> UDP + D-Tagatose 1,6-bisphosphate (R03238, EC 2.7.1.11). Catalysed by 6-phosphofructokinase 1: AOB99_00365.
  D-Tagatose 6-phosphate <=> D-Tagatose 1,6-bisphosphate. ITP + D-Tagatose 6-phosphate <=> IDP + D-Tagatose 1,6-bisphosphate (R03239, EC 2.7.1.11). Catalysed by 6-phosphofructokinase 1: AOB99_00365.
  Sucrose => D-Glucose + D-Fructose. Sucrose + H2O <=> D-Fructose + D-Glucose (R00801, EC 3.2.1.26). Catalysed by beta-fructofuranosidase: AOB99_12870.
  Raffinose => Melibiose. Raffinose + H2O <=> Melibiose + D-Fructose (R02410, EC 3.2.1.26). Catalysed by beta-fructofuranosidase: AOB99_12870.
  Stachyose => D-Gal alpha 1->6D-Gal alpha 1->6D-Glucose. Stachyose + H2O <=> D-Gal alpha 1->6D-Gal alpha 1->6D-Glucose + D-Fructose (R03635, EC 3.2.1.26). Catalysed by beta-fructofuranosidase: AOB99_12870.
  D-Glucose 1-phosphate <=> UDP-glucose. UTP + D-Glucose 1-phosphate <=> Diphosphate + UDP-glucose (R00289, EC 2.7.7.9). Catalysed by UTP--glucose-1-phosphate uridylyltransferase: AOB99_09370, AOB99_16985.
  D-Glucose 1-phosphate <=> alpha-D-Glucose 6-phosphate (R00959, EC 5.4.2.2). Catalysed by phosphoglucomutase: AOB99_05120.
  N-Acetyl-D-galactosamine 6-phosphate => D-Galactosamine 6-phosphate. N-Acetyl-D-galactosamine 6-phosphate + H2O <=> D-Galactosamine 6-phosphate + Acetate (R05168, EC 3.5.1.-). Catalysed by N-acetylgalactosamine-6-phosphate deacetylase: AOB99_12480.

Modules complete in this genome:
  Galactose degradation, Leloir pathway, galactose => alpha-D-glucose-1P (M00632)
  UDP-Gal biosynthesis, Gal => UDP-Gal (M00554)
